GCA_000018045.1 (dienerlab/2026_strain_course): pyruvate fermentation to propanoate I
Organism: an organism or community that the file does not name
10 reactions and 13 genes.

- NAD + L-Malate <=> H+ + NADH + Oxaloacetate in the cytosol. (S)-malate:NAD+ oxidoreductase (EC 1.1.1.37), encoded by CP000822_1_3853.
- L-Malate <=> H2O + Fumarate in the cytosol. (S)-malate hydro-lyase (fumarate-forming) (EC 4.2.1.2), encoded by CP000822_1_1350 or CP000822_1_1351 or CP000822_1_2003 or CP000822_1_3078 or CP000822_1_3122 or CP000822_1_3574.
- Fumarate + Menaquinol 8 => Succinate + Menaquinone 8 in the cytosol. fumarate reductase (EC 1.3.5.1), encoded by (CP000822_1_172 or CP000822_1_2011 or CP000822_1_3061 or CP000822_1_3062) and CP000822_1_3063 and CP000822_1_3064.
- Succinate + Ubiquinone-8 => Fumarate + Ubiquinol-8 in the cytosol. fumarate reductase complex (i.e. FRD, involved in anaerobic respiration, repressed in aerobic respiration) (EC 1.3.5.1), encoded by (CP000822_1_172 or CP000822_1_2011 or CP000822_1_3061 or CP000822_1_3062) and CP000822_1_3063 and CP000822_1_3064.
- Fumarate + 2-Demethylmenaquinol 8 => Succinate + 2-Demethylmenaquinone 8 in the cytosol. fumarate reductase (EC 1.3.5.1), encoded by (CP000822_1_172 or CP000822_1_2011 or CP000822_1_3061 or CP000822_1_3062) and CP000822_1_3063 and CP000822_1_3064.
- Succinate + Ubiquinone-6 => Fumarate + Ubiquinol-6 in the cytosol. Succinic dehydrogenase (EC 1.3.5.1), encoded by (CP000822_1_172 or CP000822_1_2011 or CP000822_1_3061 or CP000822_1_3062) and CP000822_1_3063 and CP000822_1_3064.
- Fumarate + Menaquinol6 => Succinate + Menaquinone6 in the cytosol. fumarate reductase (EC 1.3.5.1), encoded by (CP000822_1_172 or CP000822_1_2011 or CP000822_1_3061 or CP000822_1_3062) and CP000822_1_3063 and CP000822_1_3064.
- Fumarate [cytosol] + mql7 [extracellular space] <=> Succinate [cytosol] + Menaquinone 7 [extracellular space]. succinate dehydrogenase (menaquinol 7:0 proton) (EC 1.3.5.1), encoded by (CP000822_1_172 or CP000822_1_2011 or CP000822_1_3061 or CP000822_1_3062) and CP000822_1_3063 and CP000822_1_3064.
- Fumarate [cytosol] + methymenaquinol 7 [extracellular space] => Succinate [cytosol] + methylmenaquinone 7 [extracellular space]. succinate dehydrogenase (methylmenaquinol 7: 0proton) (EC 1.3.5.1), encoded by (CP000822_1_172 or CP000822_1_2011 or CP000822_1_3061 or CP000822_1_3062) and CP000822_1_3063 and CP000822_1_3064.
- NAD + 3-(3,5-Diiodo-4-hydroxyphenyl)lactate <=> H+ + NADH + 3,5-Diiodo-4-hydroxyphenylpyruvate in the cytosol. 3-(3,5-Diiodo-4-hydroxyphenyl)lactate:NAD+ oxidoreductase (EC 1.1.1.37), encoded by CP000822_1_3853.

Genes: CP000822_1_3853, CP000822_1_1350, CP000822_1_1351, CP000822_1_2003, CP000822_1_3078, CP000822_1_3122, CP000822_1_3574, CP000822_1_172, CP000822_1_2011, CP000822_1_3061, CP000822_1_3062, CP000822_1_3063, CP000822_1_3064